Pentose phosphate pathway in Rhodomicrobium vannielii ATCC 17100
Subsystem of KBase model GCF_000166055.1, a genome-scale metabolic model of Rhodomicrobium vannielii ATCC 17100. It holds 11 reactions and 11 genes.
The model file names no subsystems; reactions are grouped by the subsystem or pathway that their identifiers have in BiGG, VMH, KEGG or MetaCyc, so a group may be only a fragment of its pathway.

1. beta-D-Glucose-6-phosphate:NADP+ 1-oxoreductase (rxn01975_c0), EC 1.1.1.49
   NADP + beta-D-Glucose 6-phosphate <-> NADPH + H+ + 6-phospho-D-glucono-1-5-lactone  (cytosol)
   Genes: RVAN_RS15590

2. 6-Phospho-D-glucono-1,5-lactone lactonohydrolase (rxn01476_c0), EC 3.1.1.31
   H2O + 6-phospho-D-glucono-1-5-lactone -> H+ + 6-Phospho-D-gluconate  (cytosol)
   Genes: RVAN_RS15595

3. 6-Phospho-D-gluconate hydro-lyase(2-dehydro-3-deoxy-6-phospho-D-gluconate-forming) (rxn01477_c0), EC 4.2.1.12
   6-Phospho-D-gluconate -> H2O + 2-Keto-3-deoxy-6-phosphogluconate  (cytosol)
   Genes: RVAN_RS15600

4. 2-dehydro-3-deoxy-D-gluconate-6-phosphate D-glyceraldehyde-3-phosphate-lyase (rxn03884_c0), EC 4.1.2.-, 4.1.2.14
   2-Keto-3-deoxy-6-phosphogluconate <-> Pyruvate + Glyceraldehyde3-phosphate  (cytosol)
   Genes: RVAN_RS15605

5. sedoheptulose-7-phosphate:D-glyceraldehyde-3-phosphate glyceronetransferase (rxn01333_c0), EC 2.2.1.2
   Glyceraldehyde3-phosphate + Sedoheptulose7-phosphate <-> D-fructose-6-phosphate + D-Erythrose4-phosphate  (cytosol)
   Genes: RVAN_RS00310

6. Sedoheptulose-7-phosphate:D-glyceraldehyde-3-phosphate glycolaldehyde transferase (rxn01200_c0), EC 2.2.1.1
   Glyceraldehyde3-phosphate + Sedoheptulose7-phosphate <-> ribose-5-phosphate + D-Xylulose5-phosphate  (cytosol)
   Genes: RVAN_RS00055

7. D-ribose-5-phosphate aldose-ketose-isomerase (rxn00777_c0), EC 5.3.1.6
   ribose-5-phosphate <-> D-Ribulose5-phosphate  (cytosol)
   Genes: RVAN_RS11745

8. D-Ribulose-5-phosphate 3-epimerase (rxn01116_c0), EC 5.1.3.1
   D-Ribulose5-phosphate <-> D-Xylulose5-phosphate  (cytosol)
   Genes: RVAN_RS00035

9. D-Xylulose 5-phosphate D-glyceraldehyde-3-phosphate-lyase (adding phosphate; acetyl-phosphate-forming) (rxn01187_c0), EC 4.1.2.22, 4.1.2.9
   Phosphate + D-Xylulose5-phosphate -> H2O + Glyceraldehyde3-phosphate + Acetylphosphate  (cytosol)
   Genes: RVAN_RS13620

10. ATP:D-ribose-5-phosphate diphosphotransferase (rxn00770_c0), EC 2.7.6.1
   ATP + ribose-5-phosphate <-> AMP + H+ + PRPP  (cytosol)
   Genes: RVAN_RS08630

11. 6-Phospho-D-gluconate:NADP+ 2-oxidoreductase (decarboxylating) (rxn01115_c0), EC 1.1.1.351, 1.1.1.44
   NADP + 6-Phospho-D-gluconate -> NADPH + CO2 + D-Ribulose5-phosphate  (cytosol)
   Genes: RVAN_RS14820